One subsystem of 651661.0 (lanl/friendlyNets), a genome-scale metabolic model of Dyadobacter psychrophilus: 6 reactions and 4 genes.
The model file names no subsystems; reactions are grouped by the subsystem or pathway that their identifiers have in BiGG, VMH, KEGG or MetaCyc, so a group may be only a fragment of its pathway.

reaction | equation | compartment | EC | gene rule | PMID
rxn45425_c0 | A(H2) + S-Adenosyl-L-methionine + GTP ⇌ an oxidized electron carrier + (8S)-3',8-cyclo-7,8-dihydroguanosine 5'-triphosphate + L-Methionine + H+ + 5'-Deoxyadenosine | cytosol | 4.1.99.22 | SKB99888.1 | -
rxn45996_c0 | H2O + (8S)-3',8-cyclo-7,8-dihydroguanosine 5'-triphosphate ⇌ PPi + 8-amino-2,12,12-trihydroxy-4,4a,5a,6,9,10,11,11a,12,12a-decahydro-[1,3,2]dioxaphosphinino[4',5':5,6]pyrano[3,2-g]pteridine 2-oxide | cytosol | 4.6.1.17 | SKB99863.1 | -
rxn41896_c0 | 8-amino-2,12,12-trihydroxy-4,4a,5a,6,9,10,11,11a,12,12a-decahydro-[1,3,2]dioxaphosphinino[4',5':5,6]pyrano[3,2-g]pteridine 2-oxide + 2 Thiocarboxylated-MPT-synthases + H2O ⇌ Molybdopterin + 2 C-terminal Gly-Gly residue + 4 H+ | cytosol | 2.8.1.12 | SKB99861.1 | -
thiocarboxylated molybdopterin synthase:cyclic pyranopterin monophosphate sulfurtransferase | 2 MPT-Synthases + Molybdopterin → H2O + 8-amino-2,12,12-trihydroxy-4,4a,5a,6,9,10,11,11a,12,12a-decahydro-[1,3,2]dioxaphosphinino[4',5':5,6]pyrano[3,2-g]pteridine 2-oxide + 2 Thiocarboxylated-MPT-synthases | cytosol | 2.8.1.12 | SKB99861.1 | -
ATP:molybdopterin adenylyltransferase | ATP + Molybdopterin ⇌ PPi + 5'-O-{[({[(5aR,8R,9aR)-2-amino-4-oxo-6-sulfanyl-7-sulfido-3,5,5a,8,9a,10-hexahydro-4H-pyrano[3,2-g]pteridin-8-yl]methoxy}phosphinato)oxy]phosphinato}adenosine | cytosol | 2.7.7.75 | SKB99863.1 | -
adenylyl-molybdopterin:molybdate molybdate transferase (AMP-forming) | Molybdate + 5'-O-{[({[(5aR,8R,9aR)-2-amino-4-oxo-6-sulfanyl-7-sulfido-3,5,5a,8,9a,10-hexahydro-4H-pyrano[3,2-g]pteridin-8-yl]methoxy}phosphinato)oxy]phosphinato}adenosine + H+ → Mo-molybdopterin + H2O + AMP | cytosol | 2.10.1.1 | SKB99851.1 | -

Subsystem: molybdenum cofactor biosynthesis